SRR9220721.asm1 (Gibbons-Lab/2021_microbiome_course_data): Tyrosine, Tryptophan, and Phenylalanine Metabolism
Organism: an organism or community that the file does not name
25 reactions and 36 genes.
The model file names no subsystems; reactions are grouped by the subsystem or pathway that their identifiers have in BiGG, VMH, KEGG or MetaCyc, so a group may be only a fragment of its pathway.

1. Aldehyde dehydrogenase  indole 3 acetaldehyde  NADP, EC 1.2.1.5
   H2O + Indole 3 acetaldehyde + NADP+ → 2 H+ + Indole 3 acetate + NADPH  (cytosol)
   Genes: k141_149_253 or k141_42_44

2. 3-deoxy-D-arabino-heptulosonate 7-phosphate synthetase, EC 2.5.1.54
   D-Erythrose 4-phosphate + H2O + Phosphoenolpyruvate → 2-Dehydro-3-deoxy-D-arabino-heptonate 7-phosphate + Phosphate  (cytosol)
   Genes: k141_149_294 or k141_38_52 or k141_69_51

3. 3-dehydroquinate synthase, EC 4.2.3.4
   2-Dehydro-3-deoxy-D-arabino-heptonate 7-phosphate → 3-Dehydroquinate + Phosphate  (cytosol)
   Genes: k141_140_26 or k141_43_168

4. 3-dehydroquinate dehydratase, irreversible, EC 4.2.1.10
   3-Dehydroquinate → 3-Dehydroshikimate + H2O  (cytosol)
   Genes: k141_140_26 or k141_149_306 or k141_69_58

5. Shikimate dehydrogenase, EC 1.1.1.25, 1.1.1.282
   3-Dehydroshikimate + H+ + NADPH ⇌ NADP+ + Shikimate  (cytosol)
   Genes: k141_140_26 or k141_149_307 or k141_199_3

6. Shikimate kinase, EC 2.7.1.71
   ATP + Shikimate → ADP + H+ + Shikimate 5-phosphate  (cytosol)
   Genes: k141_120_100 or k141_140_26 or k141_43_167 or k141_43_168

7. 3-phosphoshikimate 1-carboxyvinyltransferase, EC 2.5.1.19
   Phosphoenolpyruvate + Shikimate 5-phosphate ⇌ 5-O-(1-Carboxyvinyl)-3-phosphoshikimate + Phosphate  (cytosol)
   Genes: k141_140_26

8. Chorismate synthase, EC 4.2.3.5
   5-O-(1-Carboxyvinyl)-3-phosphoshikimate → Chorismate + Phosphate  (cytosol)
   Genes: k141_160_146

9. Anthranilate synthase, EC 4.1.3.27
   Chorismate + L-Glutamine → Anthranilate + L-Glutamate + H+ + Pyruvate  (cytosol)
   Genes: k141_28_10 or k141_28_11 or k141_43_191 or (k141_149_188 and k141_43_191) or (k141_170_8 and k141_28_11) or (k141_28_10 and k141_28_11) or (k141_28_11 and k141_43_191)

10. Anthranilate phosphoribosyltransferase, EC 2.4.2.18
   Anthranilate + 5-Phospho-alpha-D-ribose 1-diphosphate → Diphosphate + N-(5-Phospho-D-ribosyl)anthranilate  (cytosol)
   Genes: k141_28_10 or k141_28_11

11. Phosphoribosylanthranilate isomerase (irreversible), EC 5.3.1.24
   N-(5-Phospho-D-ribosyl)anthranilate → 1-(2-Carboxyphenylamino)-1-deoxy-D-ribulose 5-phosphate  (cytosol)
   Genes: k141_170_7 or k141_28_9

12. Indole-3-glycerol-phosphate synthase, EC 4.1.1.48
   1-(2-Carboxyphenylamino)-1-deoxy-D-ribulose 5-phosphate + H+ → C'-(3-Indolyl)-glycerol 3-phosphate + CO2 + H2O  (cytosol)
   Genes: k141_28_9 or k141_43_191

13. Tryptophan synthase (indoleglycerol phosphate), EC 4.2.1.20
   C'-(3-Indolyl)-glycerol 3-phosphate + L-Serine → Glyceraldehyde 3-phosphate + H2O + L-Tryptophan  (cytosol)
   Genes: k141_28_7 or k141_28_8 or (k141_28_7 and k141_28_8)

14. Tryptophanase (L-tryptophan), EC 4.1.99.1
   H2O + L-Tryptophan ⇌ Indole + Ammonium + Pyruvate  (cytosol)
   Genes: k141_125_43

15. Tryptophan synthase (indole), EC 4.2.1.122, 4.2.1.20
   Indole + L-Serine → H2O + L-Tryptophan  (cytosol)
   Genes: k141_28_8 or (k141_28_7 and k141_28_8)

16. Tryptophan synthase (indoleglycerol phosphate), EC 4.1.2.8, 4.2.1.20
   C'-(3-Indolyl)-glycerol 3-phosphate → Glyceraldehyde 3-phosphate + Indole  (cytosol)
   Genes: k141_28_7 or k141_28_8 or (k141_28_7 and k141_28_8)

17. Phenylalanine transaminase, EC 2.6.1.1, 2.6.1.5, 2.6.1.57, 2.6.1.9
   2-Oxoglutarate + L-Phenylalanine ⇌ L-Glutamate + Phenylpyruvate  (cytosol)
   Genes: k141_140_6 or k141_149_377 or k141_160_110 or k141_160_185 or k141_170_10 or k141_187_20 or k141_195_146 or k141_28_127 or k141_80_6

18. Tyrosine transaminase, EC 2.6.1.1, 2.6.1.5, 2.6.1.57, 2.6.1.9
   2-Oxoglutarate + L-Tyrosine ⇌ 3-(4-Hydroxyphenyl)pyruvate + L-Glutamate  (cytosol)
   Genes: k141_140_6 or k141_149_377 or k141_160_110 or k141_160_185 or k141_170_10 or k141_187_20 or k141_195_146 or k141_28_127 or k141_80_6

19. Tyrosine transaminase  irreversible, EC 2.6.1.1, 2.6.1.5, 2.6.1.57, 2.6.1.9
   3-(4-Hydroxyphenyl)pyruvate + L-Glutamate → 2-Oxoglutarate + L-Tyrosine  (cytosol)
   Genes: k141_187_20 or k141_195_146

20. Chorismate mutase, EC 5.4.99.5
   Chorismate → Prephenate  (cytosol)
   Genes: k141_69_52 or k141_69_53

21. Prephenate dehydrogenase, EC 1.3.1.12
   NAD+ + Prephenate → 3-(4-Hydroxyphenyl)pyruvate + CO2 + NADH  (cytosol)
   Genes: k141_69_52

22. Prephenate dehydratase, EC 4.2.1.51, 4.2.1.91
   H+ + Prephenate → CO2 + H2O + Phenylpyruvate  (cytosol)
   Genes: k141_69_53

23. Quinate dehydrogenase, EC 1.1.1.24, 1.1.1.282
   NAD+ + Quinate → 3-Dehydroquinate + H+ + NADH  (cytosol)
   Genes: k141_149_307

24. Quinate dehydrogenase (NADP)
   NADP+ + Quinate → 3-Dehydroquinate + H+ + NADPH  (cytosol)
   Genes: k141_149_307

25. Phospho-L-tyrosine phosphatase (periplasmic)
   H2O + Phosphotyrosine → Phosphate + L-Tyrosine  (periplasm)
   Genes: k141_195_144

Genes: k141_149_253, k141_42_44, k141_28_10, k141_28_11, k141_43_191, k141_149_188, k141_170_8, k141_69_52, k141_69_53, k141_160_146, k141_149_294, k141_38_52, k141_69_51, k141_140_26, k141_43_168, k141_149_306, k141_69_58, k141_28_9, k141_140_6, k141_149_377, k141_160_110, k141_160_185, k141_170_10, k141_187_20, k141_195_146, k141_28_127, k141_80_6, k141_170_7, k141_149_307, k141_199_3, k141_120_100, k141_43_167, k141_125_43, k141_28_7, k141_28_8, k141_195_144